AGORA2 Streptococcus mitis SK575: Beta-alanine metabolism
Organism: Streptococcus mitis SK575
6 reactions and 11 genes.

reaction | equation | compartment | EC | gene rule | PMID
2,2-iminodipropanoate:NAD+ oxidoreductase (L-alanine-forming) | Alanopine + H2O + NAD+ ⇌ L-alanine + H+ + NADH + Pyruvate | cytosol | - | WP_004248253.1 | -
N-(D-1-carboxyethyl)-beta-alanine:NAD+ oxidoreductase(beta-alanine-forming) | beta-Alanopine + H2O + NAD+ ⇌ beta-alanine + H+ + NADH + Pyruvate | cytosol | - | HMPREF1048_RS04255 or WP_000162473.1 | -
beta-Alanyl-N(pai)-methyl-L-histidine hydrolase | Anserine + H2O ⇌ 3-Methylhistidine + beta-alanine | cytosol | - | HMPREF1048_RS09140 | -
N-Acetyl-beta-alanine amidohydrolase | H2O + N-Acetyl-beta-alanine ⇌ Acetate + beta-alanine | cytosol | - | HMPREF1048_RS08065 or WP_001134549.1 | -
Aminobutyraldehyde Dehydrogenase | 4-Aminobutanal + H2O + NAD+ → 4-Aminobutanoate + 2 H+ + NADH | cytosol | 1.2.1.-, 1.2.1.19, 1.2.1.3 | WP_000542462.1 or HMPREF1048_RS05675 | -
beta-Alanyl-CoA cmmonia-lyase | beta-Alanyl-CoA ⇌ H+ + Ammonium + acryloyl-CoA(4-) | cytosol | - | WP_025171904.1 or WP_001107619.1 or HMPREF1048_RS03660 | -

Genes: WP_004248253.1, WP_000542462.1, HMPREF1048_RS05675, WP_025171904.1, WP_001107619.1, HMPREF1048_RS03660, HMPREF1048_RS09140, HMPREF1048_RS04255, WP_000162473.1, HMPREF1048_RS08065, WP_001134549.1